# De Novo Triacylglycerol Biosynthesis TG(18:2(9Z,12Z)/20:3(5Z,8Z,11Z)/20:4(8Z,11Z,14Z,17Z)) (SMP0066755, PW067765)

Organism: Mus musculus
Category: Metabolic
Propagated by homology from PW025136

## Summary
A triglyceride (TG, triacylglycerol, TAG, or triacylglyceride) is an ester derived from glycerol and three fatty acids. Triglycerides are the main constituents of body fat in humans and other animals, as well as vegetable fat. They are also present in the blood to enable the bidirectional transference of adipose fat and blood glucose from the liver, and are a major component of human skin oils (Wikipedia). De novo biosynthesis of triglycerides is also known as the phosphatidic acid pathway, and it is mainly associated with the liver and adipose tissue. All membrane-localized enzymes are coloured dark green in the image. First, dihydroxyacetone phosphate (or glycerone phosphate) from glycolysis is used by the cytosolic enzyme glycerol-3-phosphate dehydrogenase [NAD(+)] to synthesize sn-glycerol 3-phosphate. Second, the mitochondrial outer membrane enzyme glycerol-3-phosphate acyltransferase esterifies an acyl-group to the sn-1 position of sn-glycerol 3-phosphate to form 1-acyl-sn-glycerol 3-phosphate (lysophosphatidic acid or LPA). The next three steps are localized to the endoplasmic reticulum membrane. The enzyme 1-acyl-sn-glycerol-3-phosphate acyltransferase converts LPA into phosphatidic acid (1,2-diacyl-sn-glycerol 3-phosphate) by esterifying an acyl-group to the sn-2 position of the glycerol backbone. Next, magnesium-dependent phosphatidate phosphatase catalyzes the conversion of phosphatidic acid into diacylglycerol. Last, the enzyme diacylglycerol O-acyltransferase synthesizes triacylglycerol from diacylglycerol and a fatty acyl-CoA.

## Proteins
Diacylglycerol O-acyltransferase 1 (Dgat1, Q9Z2A7); Glycerol-3-phosphate acyltransferase 1, mitochondrial (Gpam, Q61586); Phosphatidate phosphatase LPIN1 (Lpin1, Q91ZP3); 1-acyl-sn-glycerol-3-phosphate acyltransferase beta (Agpat2, Q8K3K7); Glycerol-3-phosphate dehydrogenase [NAD(+)], cytoplasmic (Gpd1, P13707)

## Metabolites
Coenzyme A; DG(18:2(9Z,12Z)/20:3(5Z,8Z,11Z)/0:0); Dihydroxyacetone phosphate; Eicosatetraenoyl-CoA; Glycerol 3-phosphate; Hydrogen Ion; LPA(18:2(9Z,12Z)/0:0); Linoleoyl-CoA; Meadoyl-CoA; NAD; NADH; PA(18:2(9Z,12Z)/20:3(5Z,8Z,11Z)); Phosphate; TG(18:2(9Z,12Z)/20:3(5Z,8Z,11Z)/20:4(8Z,11Z,14Z,17Z)); Water

## Reactions
1. NADH + Dihydroxyacetone phosphate + Hydrogen Ion => NAD + Glycerol 3-phosphate; catalyst: Glycerol-3-phosphate dehydrogenase [NAD(+)], cytoplasmic (Gpd1)
2. Linoleoyl-CoA + Glycerol 3-phosphate => Coenzyme A + LPA(18:2(9Z,12Z)/0:0); catalyst: Glycerol-3-phosphate acyltransferase 1, mitochondrial (Gpam)
3. Transport: LPA(18:2(9Z,12Z)/0:0) [Mitochondrial Outer Membrane] => LPA(18:2(9Z,12Z)/0:0) [Endoplasmic Reticulum Membrane]
4. LPA(18:2(9Z,12Z)/0:0) + Meadoyl-CoA => Coenzyme A + PA(18:2(9Z,12Z)/20:3(5Z,8Z,11Z)); catalyst: 1-acyl-sn-glycerol-3-phosphate acyltransferase beta (Agpat2)
5. Water + PA(18:2(9Z,12Z)/20:3(5Z,8Z,11Z)) => Phosphate + DG(18:2(9Z,12Z)/20:3(5Z,8Z,11Z)/0:0); catalyst: Phosphatidate phosphatase LPIN1 (Lpin1)
6. Eicosatetraenoyl-CoA + DG(18:2(9Z,12Z)/20:3(5Z,8Z,11Z)/0:0) => Coenzyme A + TG(18:2(9Z,12Z)/20:3(5Z,8Z,11Z)/20:4(8Z,11Z,14Z,17Z)); catalyst: Diacylglycerol O-acyltransferase 1 (Dgat1)

## Linked pathways
Glycolysis via Dihydroxyacetone phosphate

## References
PMID 8944226